Fatty acid biosynthesis (even-chain) in Homo sapiens
Subsystem of blankName (saracardoso/Metabolic_Models), a genome-scale metabolic model of Homo sapiens. It holds 30 reactions and 6 genes.

reaction | equation | compartment | EC | gene rule | PMID
MAR02152 | acetyl-[ACP] + H+ + malonyl-[ACP] -> [ACP] + acetoacetyl-[ACP] + CO2 | cytosol | 2.3.1.85, 2.3.1.179 | OXSM or FASN | 11750882, 4452359, 6137188, 7567999, 7834997, 8962082
MAR02153 | acetoacetyl-[ACP] + H+ + NADPH -> (R)-3-hydroxybutanoyl-[ACP] + NADP+ | cytosol | 2.3.1.85, 2.3.1.86, 1.1.1.100 | FASN | 11750882, 4452359, 6137188, 7567999, 7834997, 8962082
MAR02154 | (R)-3-hydroxybutanoyl-[ACP] -> but-2-enoyl-[ACP] + H2O | cytosol | 2.3.1.85, 4.2.1.59 | FASN | 6137188, 8962082
MAR02155 | but-2-enoyl-[ACP] + H+ + NADPH -> butyryl-[ACP] + NADP+ | cytosol | 2.1.3.85, 1.3.1.39 | PECR or MECR or FASN | -
MAR02156 | butyryl-[ACP] + H+ + malonyl-[ACP] -> [ACP] + 3-oxohexanoyl-[ACP] + CO2 | cytosol | 2.3.1.85, 2.3.1.41, 2.3.1.179 | OXSM or FASN | 11750882, 4452359, 6137188, 7567999, 7834997, 8962082
MAR02157 | 3-oxohexanoyl-[ACP] + H+ + NADPH -> D-3-hydroxyhexanoyl-[ACP] + NADP+ | cytosol | 2.3.1.85, 2.3.1.86, 1.1.1.100 | FASN | 11750882, 4452359, 6137188, 7567999, 7834997, 8962082
MAR02158 | D-3-hydroxyhexanoyl-[ACP] -> (2E)-hexenoyl-[ACP] + H2O | cytosol | 2.3.1.85, 4.2.1.59 | FASN | 7567999
MAR02159 | (2E)-hexenoyl-[ACP] + H+ + NADPH -> hexanoyl-[ACP] + NADP+ | cytosol | 2.3.1.85, 1.3.1.39 | FASN | 7567999
MAR02160 | H+ + hexanoyl-[ACP] + malonyl-[ACP] -> [ACP] + 3-oxooctanoyl-[ACP] + CO2 | cytosol | 2.3.1.85, 2.3.1.41, 2.3.1.179 | OXSM or FASN | 11750882, 4452359, 6137188, 7567999, 7834997, 8962082
MAR02161 | 3-oxooctanoyl-[ACP] + H+ + NADPH -> (R)-3-hydroxyoctanoyl-[ACP] + NADP+ | cytosol | 2.3.1.85, 2.3.1.86, 1.1.1.100 | FASN | 11750882, 4452359, 6137188, 7567999, 7834997, 8962082
MAR02162 | (R)-3-hydroxyoctanoyl-[ACP] -> (2E)-octenoyl-[ACP] + H2O | cytosol | 2.3.1.85, 4.2.1.59 | FASN | 7567999
MAR02163 | (2E)-octenoyl-[ACP] + H+ + NADPH -> NADP+ + octanoyl-[ACP] | cytosol | 2.3.1.85, 1.3.1.39 | FASN | 7567999
MAR02164 | H+ + malonyl-[ACP] + octanoyl-[ACP] -> [ACP] + 3-oxodecanoyl-[ACP] + CO2 | cytosol | 2.3.1.85, 2.3.1.41, 2.3.1.179 | OXSM or FASN | 11750882, 4452359, 6137188, 7567999, 7834997, 8962082
MAR02165 | 3-oxodecanoyl-[ACP] + H+ + NADPH -> (R)-3-hydroxydecanoyl-[ACP] + NADP+ | cytosol | 2.3.1.85, 2.3.1.86, 1.1.1.100 | FASN | 11750882, 4452359, 6137188, 7567999, 7834997, 8962082
MAR02166 | (R)-3-hydroxydecanoyl-[ACP] -> (2E)-decenoyl-[ACP] + H2O | cytosol | 2.3.1.85, 4.2.1.59 | FASN | 7567999
MAR02167 | (2E)-decenoyl-[ACP] + H+ + NADPH -> decanoyl-[ACP] + NADP+ | cytosol | 2.3.1.85, 1.3.1.39 | FASN | 7567999
MAR02168 | decanoyl-[ACP] + H+ + malonyl-[ACP] -> [ACP] + 3-oxododecanoyl-[ACP] + CO2 | cytosol | 2.3.1.85, 2.3.1.41, 2.3.1.179 | OXSM or FASN | 11750882, 4452359, 6137188, 7567999, 7834997, 8962082
MAR02169 | 3-oxododecanoyl-[ACP] + H+ + NADPH -> D-3-hydroxydodecanoyl-[ACP] + NADP+ | cytosol | 2.3.1.85, 2.3.1.86, 1.1.1.100 | FASN | 11750882, 4452359, 6137188, 7567999, 7834997, 8962082
MAR02170 | D-3-hydroxydodecanoyl-[ACP] -> (2E)-dodecenoyl-[ACP] + H2O | cytosol | 2.3.1.85, 4.2.1.59 | FASN | 7567999
MAR02171 | (2E)-dodecenoyl-[ACP] + H+ + NADPH -> dodecanoyl-[ACP] + NADP+ | cytosol | 2.3.1.85, 1.3.1.39 | FASN | 7567999
MAR02173 | dodecanoyl-[ACP] + H+ + malonyl-[ACP] -> [ACP] + 3-oxotetradecanoyl-[ACP] + CO2 | cytosol | 2.3.1.85, 2.3.1.41, 2.3.1.179 | OXSM or FASN | 11750882, 4452359, 6137188, 7567999, 7834997, 8962082
MAR02174 | 3-oxotetradecanoyl-[ACP] + H+ + NADPH -> HMA + NADP+ | cytosol | 2.3.1.85, 2.3.1.86, 1.1.1.100 | FASN | 11750882, 4452359, 6137188, 7567999, 7834997, 8962082
MAR02175 | HMA -> (2E)-tetradecenoyl-[ACP] + H2O | cytosol | 2.3.1.85, 4.2.1.59 | FASN | 7567999
MAR02176 | (2E)-tetradecenoyl-[ACP] + H+ + NADPH -> NADP+ + tetradecanoyl-[ACP] | cytosol | 2.3.1.85, 1.3.1.39 | FASN | 7567999
MAR02178 | H+ + malonyl-[ACP] + tetradecanoyl-[ACP] -> [ACP] + 3-oxohexadecanoyl-[ACP] + CO2 | cytosol | 2.3.1.85, 2.3.1.41, 2.3.1.179 | OXSM or FASN | 11750882, 4452359, 6137188, 7567999, 7834997, 8962082
MAR02179 | 3-oxohexadecanoyl-[ACP] + H+ + NADPH -> (R)-3-hydroxypalmitoyl-[ACP] + NADP+ | cytosol | 2.3.1.85, 2.3.1.86, 1.1.1.100 | FASN | 11750882, 4452359, 6137188, 7567999, 7834997, 8962082
MAR02180 | (R)-3-hydroxypalmitoyl-[ACP] -> (2E)-hexadecenoyl-[ACP] + H2O | cytosol | 2.3.1.85, 4.2.1.59 | FASN | 7567999
MAR02181 | (2E)-hexadecenoyl-[ACP] + H+ + NADPH -> hexadecanoyl-[ACP] + NADP+ | cytosol | 2.3.1.85, 1.3.1.39 | FASN | 7567999
MAR04156 | acetyl-CoA + ATP + HCO3- -> ADP + H+ + malonyl-CoA + Pi | cytosol | 6.4.1.2 | ACACB or ACACA | 7732023, 16854592, 18455495, 10677481, 16721829, 17126822, 235695, 24055, 6116153, 6116159, 6116163, 6138355, 7732023, 9099716
MAR04295 | acetyl-CoA + ATP + HCO3- -> ADP + H+ + malonyl-CoA + Pi | mitochondria | 6.4.1.2 | ACACB | 10677481, 16721829, 17126822, 235695, 24055, 6116153, 6116159, 6116163, 6138355, 7732023, 9099716

Genes: OXSM, FASN, PECR, MECR, ACACB, ACACA